A KEGG organism pathway
Organism: Borreliella afzelii K78 (Prokaryotes > Bacteria > Spirochaetota > Borreliella)
Derived from the reference map by orthology, which does not show that the pathway is active here.

Reaction sequence 1 (genes listed for only part of it)
1) Tetrahydrofolate <=> 5,10-Methylenetetrahydrofolate. 5,10-Methylenetetrahydrofolate + Glycine + H2O <=> Tetrahydrofolate + L-Serine (R00945, EC 2.1.2.1). Catalysed by glycine hydroxymethyltransferase: glyA (BAFK78_603).
2) 5,10-Methylenetetrahydrofolate <=> 5,10-Methenyltetrahydrofolate. 5,10-Methylenetetrahydrofolate + NADP+ <=> 5,10-Methenyltetrahydrofolate + NADPH (R01220, EC 1.5.1.5). Catalysed by methylenetetrahydrofolate dehydrogenase (NADP+) / methenyltetrahydrofolate cyclohydrolase: folD (BAFK78_026).
3) 5,10-Methenyltetrahydrofolate <=> 10-Formyltetrahydrofolate. 5,10-Methenyltetrahydrofolate + H2O <=> 10-Formyltetrahydrofolate + H+ (R01655, EC 3.5.4.9). Catalysed by methylenetetrahydrofolate dehydrogenase (NADP+) / methenyltetrahydrofolate cyclohydrolase: folD.
4) 10-Formyltetrahydrofolate <=> Tetrahydrofolate. Reaction R00943. No gene is listed for this step.

Further reactions
5,10-Methylenetetrahydrofolate <=> Tetrahydrofolate. 5,10-Methylenetetrahydrofolate + dUMP + NADPH + H+ <=> Tetrahydrofolate + dTMP + NADP+ (R06613, EC 2.1.1.148). Catalysed by thymidylate synthase (FAD): thyX (BAFK78_A070).
10-Formyltetrahydrofolate => Tetrahydrofolate. L-Methionyl-tRNA + 10-Formyltetrahydrofolate <=> Tetrahydrofolate + N-Formylmethionyl-tRNA (R03940, EC 2.1.2.9). Catalysed by methionyl-tRNA formyltransferase: fmt (BAFK78_063).

This pathway is One carbon pool by folate - Borreliella afzelii K78.
KEGG pathway bafe00670
Class: Metabolism > Metabolism of cofactors and vitamins
